One subsystem of EMBL GEMs Stomatobaculum longum ACC2, a genome-scale metabolic model of Stomatobaculum longum ACC2: 63 reactions and 34 genes.
The model file names no subsystems; reactions are grouped by the subsystem or pathway that their identifiers have in BiGG, VMH, KEGG or MetaCyc, so a group may be only a fragment of its pathway.

1. S-Propane-1,2-diol facilitated transport
   (S)-Propane-1,2-diol [extracellular space] <=> (S)-Propane-1,2-diol [cytosol]

2. Lacaldehyde reductase (S-propane-1,2-diol forming), EC 1.1.1.77
   H+ + L-Lactaldehyde + NADH <=> (S)-Propane-1,2-diol + NAD+  (cytosol)
   Genes: HMPREF9623_RS00875 or HMPREF9623_RS02080

3. Alcohol dehydrogenase (glycerol), EC 1.1.1.72
   D-Glyceraldehyde + H+ + NADH <=> Glycerol + NAD+  (cytosol)

4. N-acetyl-D-mannosamine kinase, EC 2.7.1.60
   N-Acetyl-D-mannosamine + ATP => N-Acetyl-D-mannosamine 6-phosphate + ADP + H+  (cytosol)
   Genes: WP_009533504.1

5. N-acetylmannosamine 6-phosphate epimerase, EC 5.1.3.9
   N-Acetyl-D-mannosamine 6-phosphate <=> N-Acetyl-D-glucosamine 6-phosphate  (cytosol)

6. N-acetylglucosamine-6-phosphate deacetylase, EC 3.5.1.25
   N-Acetyl-D-glucosamine 6-phosphate + H2O => Acetate + D-Glucosamine 6-phosphate  (cytosol)
   Genes: nagA

7. Glucosamine-6-phosphate deaminase, EC 3.5.99.6
   D-Glucosamine 6-phosphate + H2O => D-Fructose 6-phosphate + Ammonium  (cytosol)
   Genes: HMPREF9623_RS04375

8. D-fructose 6-phosphate phosphatase
   D-Fructose 6-phosphate + H2O => D-Fructose + Phosphate  (cytosol)
   Genes: WP_040799272.1

9. Hexokinase (D-fructose:ATP), EC 2.7.1.4
   ATP + D-Fructose => ADP + D-Fructose 6-phosphate + H+  (cytosol)
   Genes: HMPREF9623_RS03790

10. L-fucose isomerase, EC 5.3.1.3
   D Arabinose <=> D-Ribulose  (cytosol)
   Genes: mutS

11. 2-dehydro-3-deoxygluconokinase, EC 2.7.1.45
   2-Dehydro-3-deoxy-D-gluconate + ATP => 2-Dehydro-3-deoxy-D-gluconate 6-phosphate + ADP + H+  (cytosol)
   Genes: HMPREF9623_RS09405

12. Fatty acid oxidation (Butanoyl-CoA )
   Butanoyl-CoA + FAD + H2O + NAD+ => Acetoacetyl-CoA + FADH2 + H+ + NADH  (cytosol)

13. Beta-fructofuranosidase, EC 3.2.1.26
   H2O + Sucrose 6-phosphate => D-Fructose + D-Glucose 6-phosphate  (cytosol)

14. Phosphoglucomutase, EC 5.4.2.5
   D-Glucose 1-phosphate <=> D-Glucose 6-phosphate  (cytosol)
   Genes: glmM

15. Glycerol-3-phosphate dehydrogenase (NADP), EC 1.1.1.94
   Glycerol 3-phosphate + NADP+ <=> Dihydroxyacetone phosphate + H+ + NADPH  (cytosol)
   Genes: HMPREF9623_RS00580

16. Tagatose-bisphosphate aldolase, EC 4.1.2.40
   D-Tagatose 1,6-biphosphate <=> Dihydroxyacetone phosphate + Glyceraldehyde 3-phosphate  (cytosol)

17. Glycerol-3-phosphatase, EC 3.1.3.21
   Glycerol 3-phosphate + H2O => Glycerol + Phosphate  (cytosol)
   Genes: WP_040799272.1

18. Aldose-1-epimerase, EC 5.1.3.3
   Beta D-Galactose => D-Galactose  (periplasm)
   Genes: HMPREF9623_RS09440

19. A-galactosidase (melibiose), EC 3.2.1.22
   H2O + Melibiose => D-Galactose + D-Glucose  (cytosol)
   Genes: HMPREF9623_RS05380

20. Galactokinase, EC 2.7.1.6
   ATP + D-Galactose <=> ADP + Alpha-D-Galactose 1-phosphate + H+  (cytosol)
   Genes: HMPREF9623_RS05040

21. UDPglucose--hexose-1-phosphate uridylyltransferase, EC 2.7.7.12
   Alpha-D-Galactose 1-phosphate + UDPglucose <=> D-Glucose 1-phosphate + UDPgalactose  (cytosol)

22. Maltodextrin phosphorylase (maltopentaose), EC 2.4.1.1
   Maltopentaose + Phosphate <=> D-Glucose 1-phosphate + Maltotetraose  (cytosol)
   Genes: HMPREF9623_RS10205

23. Maltodextrin phosphorylase (maltohexaose), EC 2.4.1.1
   Maltohexaose + Phosphate <=> D-Glucose 1-phosphate + Maltopentaose  (cytosol)
   Genes: HMPREF9623_RS10205

24. Maltodextrin phosphorylase (maltoheptaose), EC 2.4.1.1
   Maltoheptaose + Phosphate <=> D-Glucose 1-phosphate + Maltohexaose  (cytosol)
   Genes: HMPREF9623_RS10205

25. Amylomaltase (maltohexaose), EC 2.4.1.25
   Maltose + Maltohexaose => D-Glucose + Maltoheptaose  (cytosol)
   Genes: malQ

26. Maltodextrin glucosidase (maltoheptaose), EC 3.2.1.20
   H2O + Maltoheptaose => D-Glucose + Maltohexaose  (cytosol)
   Genes: HMPREF9623_RS05380

27. Maltodextrin glucosidase (maltohexaose), EC 3.2.1.20
   H2O + Maltohexaose => D-Glucose + Maltopentaose  (cytosol)
   Genes: HMPREF9623_RS05380

28. Amylomaltase (maltopentaose), EC 2.4.1.25
   Maltose + Maltopentaose => D-Glucose + Maltohexaose  (cytosol)
   Genes: malQ

29. Maltodextrin glucosidase (maltopentaose), EC 3.2.1.74
   H2O + Maltopentaose => D-Glucose + Maltotetraose  (cytosol)
   Genes: HMPREF9623_RS05380

30. Amylomaltase (maltotetraose), EC 2.4.1.25
   Maltose + Maltotetraose => D-Glucose + Maltopentaose  (cytosol)
   Genes: malQ

31. Maltodextrin glucosidase (maltotetraose)
   H2O + Maltotetraose => D-Glucose + Maltotriose  (cytosol)
   Genes: HMPREF9623_RS05380

32. Amylomaltase (maltotriose), EC 2.4.1.25
   Maltose + Maltotriose => D-Glucose + Maltotetraose  (cytosol)
   Genes: malQ

33. Maltodextrin glucosidase (maltotriose), EC 3.2.1.20
   H2O + Maltotriose => D-Glucose + Maltose  (cytosol)
   Genes: HMPREF9623_RS05380

34. Maltose trehalose isomerase, EC 5.4.99.16
   Trehalose <=> Maltose  (cytosol)
   Genes: HMPREF9623_RS08440

35. UDPglucose 4-epimerase, EC 5.1.3.2
   UDPglucose <=> UDPgalactose  (cytosol)
   Genes: galE or HMPREF9623_RS03995 or HMPREF9623_RS06515

36. Galactitol-1-phosphate dehydrogenase, EC 1.1.1.251, 1.1.1.
   Galactitol 1-phosphate + NAD+ <=> H+ + NADH + D-Tagatose 6-phosphate  (cytosol)

37. Phosphofructokinase, EC 2.7.1.56
   ATP + D-Tagatose 6-phosphate => ADP + H+ + D-Tagatose 1,6-biphosphate  (cytosol)
   Genes: pfkA

38. 3-hydroxyadipyl-CoA dehydrogenase (NAD+), EC 1.1.1.35
   (3S)-3-Hydroxyadipyl-CoA + NAD+ <=> H+ + NADH + 3-Oxoadipyl-CoA  (cytosol)

39. Hydroxypyruvate reductase (NADH), EC 1.1.1.81
   H+ + Hydroxypyruvate + NADH => (R)-Glycerate + NAD+  (cytosol)
   Genes: HMPREF9623_RS03530

40. Lactaldehyde dehydrogenase, EC 1.2.1.22
   H2O + L-Lactaldehyde + NAD+ => 2 H+ + L-Lactate + NADH  (cytosol)

41. Methylmalonyl-CoA decarboxylase, EC 4.1.1.9
   H+ + (S)-Methylmalonyl-CoA => CO2 + Propanoyl-CoA  (cytosol)

42. Pyruvate synthase
   2-Oxobutanoate + CoA + Ferredoxin (oxidized form 4:2) <=> CO2 + H+ + Propanoyl-CoA + Ferredoxin (reduced form 4:2)  (cytosol)

43. 4-methyl-2-oxopentaoate dehydrogenase (ferredoxin)
   4-Methyl-2-oxopentanoate + CoA + Ferredoxin (oxidized form 4:2) <=> CO2 + H+ + Isovaleryl-CoA + Ferredoxin (reduced form 4:2)  (cytosol)

44. 3-oxoacid CoA-transferase (Succinyl-CoA: 3-methylbutanoate)
   Succinyl-CoA + 3-Methylbutanoic acid <=> Succinate + Isovaleryl-CoA  (cytosol)
   Genes: HMPREF9623_RS04700

45. Propanoyl-CoA: succinate CoA-transferase, EC 2.8.3.1
   Propanoyl-CoA + Succinate => Propionate (n-C3:0) + Succinyl-CoA  (cytosol)
   Genes: HMPREF9623_RS08075

46. Acetate-CoA ligase (ADP-forming), EC 6.2.1.13
   ATP + CoA + Propionate (n-C3:0) => ADP + Phosphate + Propanoyl-CoA  (cytosol)

47. Phosphate acetyltransferase, EC 2.3.1.8
   Phosphate + Propanoyl-CoA => CoA + Propanoyl phosphate  (cytosol)
   Genes: pta

48. Propionate kinase, EC 2.7.2.15
   ADP + Propanoyl phosphate <=> ATP + Propionate (n-C3:0)  (cytosol)
   Genes: HMPREF9623_RS00445

49. 2-Oxobutanoate formate lyase, EC 2.3.1.54
   2-Oxobutanoate + CoA => Formate + Propanoyl-CoA  (cytosol)
   Genes: WP_009533318.1 and hypD

50. Formyl-CoA Transferase, EC 2.8.3.16
   Formyl-CoA + Oxalate <=> Formate + Oxalyl-CoA  (cytosol)
   Genes: HMPREF9623_RS08645

51. Oxalyl-CoA decarboxylase, EC 4.1.1.8
   H+ + Oxalyl-CoA => CO2 + Formyl-CoA  (cytosol)

52. Phenylacetate-CoA ligase, EC 6.2.1.30
   ATP + CoA + Phenylacetic acid => AMP + Phenylacetyl-CoA + Diphosphate  (cytosol)
   Genes: HMPREF9623_RS07030

53. Phosphoglycolate phosphatase, EC 3.1.3.18
   2-Phosphoglycolate + H2O => Glycolate + Phosphate  (cytosol)
   Genes: HMPREF9623_RS00970 or HMPREF9623_RS01025 or HMPREF9623_RS04825

54. Glycolate oxidase
   2-Demethylmenaquinone 8 + Glycolate => 2-Demethylmenaquinol 8 + Glyoxylate  (cytosol)

55. Phosphomannomutase, EC 5.4.2.8
   D-Mannose 1-phosphate <=> D-Mannose 6-phosphate  (cytosol)
   Genes: HMPREF9623_RS05220

56. Phosphopentomutase 2 (deoxyribose), EC 5.4.2.7
   2-Deoxy-D-ribose 1-phosphate <=> 2-Deoxy-D-ribose 5-phosphate  (cytosol)

57. Deoxyribose-phosphate aldolase, EC 4.1.2.4
   2-Deoxy-D-ribose 5-phosphate => Acetaldehyde + Glyceraldehyde 3-phosphate  (cytosol)

58. Aldehyde dehydrogenase (acetaldehyde, NAD), EC 1.2.1.5
   Acetaldehyde + H2O + NAD+ => Acetate + 2 H+ + NADH  (cytosol)
   Genes: HMPREF9623_RS02080

59. Alpha,alpha-trehalase, EC 3.2.1.28
   H2O + Trehalose => 2 D-Glucose  (cytosol)

60. Xylose isomerase, EC 5.3.1.5
   D-Xylose <=> D-Xylulose  (cytosol)

61. Xylulokinase, EC 2.7.1.17
   ATP + D-Xylulose => ADP + H+ + D-Xylulose 5-phosphate  (cytosol)

62. Ribose 5-phosphate phosphatase
   H2O + Alpha-D-Ribose 5-phosphate => Phosphate + D-Ribose  (cytosol)
   Genes: WP_040799272.1

63. Ribokinase, EC 2.7.1.15
   ATP + D-Ribose => ADP + H+ + Alpha-D-Ribose 5-phosphate  (cytosol)

Genes: nagA, HMPREF9623_RS02080, malQ, WP_009533504.1, mutS, HMPREF9623_RS09405, WP_040799272.1, HMPREF9623_RS08645, HMPREF9623_RS00580, HMPREF9623_RS04375, HMPREF9623_RS05040, HMPREF9623_RS09440, HMPREF9623_RS05380, HMPREF9623_RS03790, HMPREF9623_RS03530, HMPREF9623_RS00875, HMPREF9623_RS10205, HMPREF9623_RS08440, WP_009533318.1, hypD, HMPREF9623_RS04700, HMPREF9623_RS07030, pfkA, HMPREF9623_RS00970, HMPREF9623_RS01025, HMPREF9623_RS04825, glmM, HMPREF9623_RS05220, HMPREF9623_RS00445, HMPREF9623_RS08075, pta, galE, HMPREF9623_RS03995, HMPREF9623_RS06515

Subsystem: Alternate Carbon Metabolism